Pathway: Arginine and proline metabolism - Serratia marcescens subsp. marcescens Db11
KEGG pathway smac00330
Organism: Serratia marcescens subsp. marcescens Db11 (Prokaryotes > Bacteria > Enterobacteria > Serratia)
The steps and any description are KEGG's general ones. This genome's genes are matched to them by orthology.
Class: Metabolism > Amino acid metabolism

## GABA biosynthesis, prokaryotes, putrescine => GABA (module M00136, complete in this genome)
(1) Putrescine => gamma-L-Glutamylputrescine. ATP + L-Glutamate + Putrescine <=> ADP + Orthophosphate + gamma-L-Glutamylputrescine (R07414, EC 6.3.1.11). Catalysed by gamma-glutamylputrescine synthase: SMDB11_4654, puuA (SMDB11_1341), SMDB11_2544.
(2) gamma-L-Glutamylputrescine => gamma-Glutamyl-gamma-aminobutyraldehyde. gamma-L-Glutamylputrescine + H2O + Oxygen <=> gamma-Glutamyl-gamma-aminobutyraldehyde + Ammonia + Hydrogen peroxide (R07415, EC 1.4.3.-). Catalysed by gamma-glutamylputrescine oxidase: tynA (SMDB11_4687), puuB (SMDB11_1337).
(3) gamma-Glutamyl-gamma-aminobutyraldehyde => 4-(L-gamma-Glutamylamino)butanoate. gamma-Glutamyl-gamma-aminobutyraldehyde + NAD+ + H2O <=> 4-(L-gamma-Glutamylamino)butanoate + NADH + H+ (R07417, EC 1.2.1.99). Catalysed by 4-(gamma-glutamylamino)butanal dehydrogenase: puuC (SMDB11_1338). Alternatively: gamma-Glutamyl-gamma-aminobutyraldehyde + NADP+ + H2O <=> 4-(L-gamma-Glutamylamino)butanoate + NADPH + H+ (R07418, EC 1.2.1.99). Catalysed by 4-(gamma-glutamylamino)butanal dehydrogenase: puuC.
(4) 4-(L-gamma-Glutamylamino)butanoate => 4-Aminobutanoate. 4-(L-gamma-Glutamylamino)butanoate + H2O <=> 4-Aminobutanoate + L-Glutamate (R07419, EC 3.5.1.94). Catalysed by gamma-glutamyl-gamma-aminobutyrate hydrolase: puuD (SMDB11_1340).

## Arginine succinyltransferase pathway, arginine => glutamate (module M00879, complete in this genome)
(1) L-Arginine => N2-Succinyl-L-arginine. Succinyl-CoA + L-Arginine <=> CoA + N2-Succinyl-L-arginine (R00832, EC 2.3.1.109). Catalysed by arginine N-succinyltransferase: astA (SMDB11_2119).
(2) N2-Succinyl-L-arginine => N2-Succinyl-L-ornithine. N2-Succinyl-L-arginine + 2 H2O <=> N2-Succinyl-L-ornithine + CO2 + 2 Ammonia (R04189, EC 3.5.3.23). Catalysed by succinylarginine dihydrolase: astB (SMDB11_2117).
(3) N2-Succinyl-L-ornithine => N-Succinyl-L-glutamate 5-semialdehyde. N2-Succinyl-L-ornithine + 2-Oxoglutarate <=> N-Succinyl-L-glutamate 5-semialdehyde + L-Glutamate (R04217, EC 2.6.1.81). Catalysed by succinylornithine aminotransferase: astC (SMDB11_2120).
(4) N-Succinyl-L-glutamate 5-semialdehyde => N-Succinyl-L-glutamate. N-Succinyl-L-glutamate 5-semialdehyde + NAD+ + H2O <=> N-Succinyl-L-glutamate + NADH + H+ (R05049, EC 1.2.1.71). Catalysed by succinylglutamic semialdehyde dehydrogenase: astD (SMDB11_2118).
(5) N-Succinyl-L-glutamate => L-Glutamate. N-Succinyl-L-glutamate + H2O <=> L-Glutamate + Succinate (R00411, EC 3.5.1.96). Catalysed by succinylglutamate desuccinylase: astE (SMDB11_2116).

## Polyamine biosynthesis, arginine => agmatine => putrescine => spermidine (module M00133, complete in this genome)
(1) L-Arginine => Agmatine. L-Arginine <=> Agmatine + CO2 (R00566, EC 4.1.1.19). Catalysed by arginine decarboxylase: speA (SMDB11_3386).
(2) Agmatine => Putrescine. Agmatine + H2O <=> Putrescine + Urea (R01157, EC 3.5.3.11). Catalysed by agmatinase: speB (SMDB11_3378).
(3) New starting compound: S-Adenosyl-L-methionine => S-Adenosylmethioninamine. S-Adenosyl-L-methionine + H+ <=> S-Adenosylmethioninamine + CO2 (R00178, EC 4.1.1.50). Catalysed by S-adenosylmethionine decarboxylase: speD (SMDB11_3414).
(4) S-Adenosylmethioninamine + Putrescine => Spermidine. S-Adenosylmethioninamine + Putrescine <=> 5'-Methylthioadenosine + Spermidine (R01920, EC 2.5.1.16). Catalysed by spermidine synthase: speE (SMDB11_3413).

## Proline biosynthesis, glutamate => proline (module M00015, complete in this genome)
(1) L-Glutamate => L-Glutamyl 5-phosphate. ATP + L-Glutamate <=> ADP + L-Glutamyl 5-phosphate (R00239, EC 2.7.2.11). Catalysed by glutamate 5-kinase: proB (SMDB11_0224).
(2) L-Glutamyl 5-phosphate => L-Glutamate 5-semialdehyde. L-Glutamate 5-semialdehyde + Orthophosphate + NADP+ <=> L-Glutamyl 5-phosphate + NADPH + H+ (R03313, EC 1.2.1.41). Catalysed by glutamate-5-semialdehyde dehydrogenase: proA (SMDB11_0225).
(3) L-Glutamate 5-semialdehyde <=> (S)-1-Pyrroline-5-carboxylate. L-Glutamate 5-semialdehyde <=> (S)-1-Pyrroline-5-carboxylate + H2O (R03314). Non-enzymatic.
(4) (S)-1-Pyrroline-5-carboxylate <=> L-Proline. L-Proline + NADP+ <=> (S)-1-Pyrroline-5-carboxylate + NADPH + H+ (R01251, EC 1.5.1.2). Catalysed by pyrroline-5-carboxylate reductase: proC (SMDB11_3438).

## Proline degradation, proline => glutamate (module M00970, complete in this genome)
(1) L-Proline => (S)-1-Pyrroline-5-carboxylate. L-Proline + Quinone <=> (S)-1-Pyrroline-5-carboxylate + Hydroquinone (R01253, EC 1.5.5.2). Catalysed by RHH-type transcriptional regulator, proline utilization regulon repressor / proline dehydrogenase / delta 1-pyrroline-5-carboxylate dehydrogenase: putA (SMDB11_2179).
(2) (S)-1-Pyrroline-5-carboxylate <=> L-Glutamate 5-semialdehyde. L-Glutamate 5-semialdehyde <=> (S)-1-Pyrroline-5-carboxylate + H2O (R03314). Non-enzymatic.
(3) L-Glutamate 5-semialdehyde => L-Glutamate. L-Glutamate 5-semialdehyde + NADP+ + H2O <=> L-Glutamate + NADPH + H+ (R13148, EC 1.2.1.88). Catalysed by RHH-type transcriptional regulator, proline utilization regulon repressor / proline dehydrogenase / delta 1-pyrroline-5-carboxylate dehydrogenase: putA.

## Further reactions
* N4-Acetylaminobutanal => 4-Acetamidobutanoate. N4-Acetylaminobutanal + NAD+ + H2O <=> 4-Acetamidobutanoate + NADH + H+ (R05050, EC 1.2.1.3). Catalysed by aldehyde dehydrogenase (NAD+): SMDB11_1578.
* (S)-1-Pyrroline-5-carboxylate <=> L-Proline. L-Proline + NAD+ <=> (S)-1-Pyrroline-5-carboxylate + NADH + H+ (R01248, EC 1.5.1.2). Catalysed by pyrroline-5-carboxylate reductase: proC.
* L-Ornithine => Putrescine. L-Ornithine <=> Putrescine + CO2 (R00670, EC 4.1.1.17). Catalysed by ornithine decarboxylase: speF (SMDB11_4579), speF (SMDB11_3451).
* 4-Guanidinobutanoate <=> 4-Aminobutanoate. 4-Guanidinobutanoate + H2O <=> 4-Aminobutanoate + Urea (R01990, EC 3.5.3.7). Catalysed by guanidinobutyrase: SMDB11_0892.
* Agmatine => N-Carbamoylputrescine. Agmatine + H2O <=> N-Carbamoylputrescine + Ammonia (R01416, EC 3.5.3.12). Catalysed by agmatine deiminase: SMDB11_1747.
* 4-Aminobutyraldehyde => 4-Aminobutanoate. 4-Aminobutyraldehyde + NADP+ + H2O <=> 4-Aminobutanoate + NADPH + H+ (R01986, EC 1.2.1.3). Catalysed by aldehyde dehydrogenase (NAD+): SMDB11_1578.
* 4-Aminobutyraldehyde => 4-Aminobutanoate. 4-Aminobutyraldehyde + NAD+ + H2O <=> 4-Aminobutanoate + NADH + H+ (R02549, EC 1.2.1.19, 1.2.1.3). Catalysed by aldehyde dehydrogenase (NAD+): SMDB11_1578; aminobutyraldehyde dehydrogenase: SMDB11_3030, SMDB11_3035.
* Putrescine => N-Acetylputrescine. Acetyl-CoA + Putrescine <=> CoA + N-Acetylputrescine (R01154, EC 2.3.1.57). Catalysed by diamine N-acetyltransferase: speG (SMDB11_2927).
* Spermidine => 4-Aminobutyraldehyde. Spermidine + Oxygen + H2O <=> 1,3-Diaminopropane + 4-Aminobutyraldehyde + Hydrogen peroxide (R01914, EC 1.5.99.6). Catalysed by spermidine dehydrogenase: SMDB11_3029.
* Spermidine => 4-Aminobutyraldehyde. Spermidine + Acceptor + H2O <=> 1,3-Diaminopropane + 4-Aminobutyraldehyde + Reduced acceptor (R01915, EC 1.5.99.6). Catalysed by spermidine dehydrogenase: SMDB11_3029.
* Creatinine => N-Methylhydantoin. Creatinine + H2O <=> N-Methylhydantoin + Ammonia (R02922, EC 3.5.4.21). Catalysed by cytosine/creatinine deaminase: codA (SMDB11_3840).
* L-Glutamate 5-semialdehyde => L-Glutamate. L-Glutamate 5-semialdehyde + NAD+ + H2O <=> L-Glutamate + NADH + H+ (R00245, EC 1.2.1.88). Catalysed by RHH-type transcriptional regulator, proline utilization regulon repressor / proline dehydrogenase / delta 1-pyrroline-5-carboxylate dehydrogenase: putA.
* (S)-1-Pyrroline-5-carboxylate => L-Glutamate. (S)-1-Pyrroline-5-carboxylate + NAD+ + 2 H2O <=> L-Glutamate + NADH + H+ (R00707, EC 1.2.1.88). Catalysed by RHH-type transcriptional regulator, proline utilization regulon repressor / proline dehydrogenase / delta 1-pyrroline-5-carboxylate dehydrogenase: putA.
* L-1-Pyrroline-3-hydroxy-5-carboxylate => Hydroxyproline. Hydroxyproline + NAD+ <=> L-1-Pyrroline-3-hydroxy-5-carboxylate + NADH + H+ (R03291, EC 1.5.1.2). Catalysed by pyrroline-5-carboxylate reductase: proC.
* L-1-Pyrroline-3-hydroxy-5-carboxylate => Hydroxyproline. Hydroxyproline + NADP+ <=> L-1-Pyrroline-3-hydroxy-5-carboxylate + NADPH + H+ (R03293, EC 1.5.1.2). Catalysed by pyrroline-5-carboxylate reductase: proC.
* L-4-Hydroxyglutamate semialdehyde => L-erythro-4-Hydroxyglutamate. L-erythro-4-Hydroxyglutamate + NADH + H+ <=> L-4-Hydroxyglutamate semialdehyde + NAD+ + H2O (R05051, EC 1.2.1.88). Catalysed by RHH-type transcriptional regulator, proline utilization regulon repressor / proline dehydrogenase / delta 1-pyrroline-5-carboxylate dehydrogenase: putA.
* L-erythro-4-Hydroxyglutamate => (4R)-4-Hydroxy-2-oxoglutarate. L-erythro-4-Hydroxyglutamate + 2-Oxoglutarate <=> (4R)-4-Hydroxy-2-oxoglutarate + L-Glutamate (R05052, EC 2.6.1.1). Catalysed by aspartate aminotransferase: aspC (SMDB11_1013).
* L-1-Pyrroline-3-hydroxy-5-carboxylate => L-erythro-4-Hydroxyglutamate. L-1-Pyrroline-3-hydroxy-5-carboxylate + NAD+ + 2 H2O <=> L-erythro-4-Hydroxyglutamate + NADH + H+ (R04444, EC 1.2.1.88). Catalysed by RHH-type transcriptional regulator, proline utilization regulon repressor / proline dehydrogenase / delta 1-pyrroline-5-carboxylate dehydrogenase: putA.
* L-1-Pyrroline-3-hydroxy-5-carboxylate => L-erythro-4-Hydroxyglutamate. L-1-Pyrroline-3-hydroxy-5-carboxylate + NADP+ + 2 H2O <=> L-erythro-4-Hydroxyglutamate + NADPH + H+ (R04445, EC 1.2.1.88). Catalysed by RHH-type transcriptional regulator, proline utilization regulon repressor / proline dehydrogenase / delta 1-pyrroline-5-carboxylate dehydrogenase: putA.
* Peptide => L-Proline. Peptide + H2O <=> L-Proline + Peptide (R00135, EC 3.4.11.5). Catalysed by proline iminopeptidase: pip (SMDB11_1211).

## Modules complete in this genome
* Polyamine biosynthesis, arginine => agmatine => putrescine => spermidine (M00133)
* GABA biosynthesis, prokaryotes, putrescine => GABA (M00136)
* Proline biosynthesis, glutamate => proline (M00015)
* Arginine succinyltransferase pathway, arginine => glutamate (M00879)
* Proline degradation, proline => glutamate (M00970)
